Galactose metabolism in Homo sapiens
Subsystem of iPSC_DA (opencobra/cobratoolbox), a genome-scale metabolic model of Homo sapiens. It holds 5 reactions and 8 genes.

reaction | equation | compartment | EC | gene rule | PMID
UDPgalactose:D-Glucose 4-Beta-D-Galactosyltransferase, Golgi Apparatus | Uridine-5'-Diphosphate-D-Galactose + D-Glucose -> H+ + Uridine Diphosphate + Lactose | Golgi apparatus | 2.4.1.22 | (LALBA) and (B4GALT1) or (B4GALT2) or (B4GALT2) | -
UTP-Glucose-1-Phosphate Uridylyltransferase | H+ + D-Glucose 1-Phosphate + Uridine-5?-TrIphosphate <-> Diphosphate + Uridine-5?-Diphosphate-Glucose | cytosol | - | (UGP2) or (UGP2) | -
UDPglucose 4-Epimerase | Uridine-5?-Diphosphate-Glucose <-> Uridine-5'-Diphosphate-D-Galactose | cytosol | 5.1.3.2 | (GALE) or (GALE) | -
Galactose-1-Phosphate Uridylyltransferase | H+ + Uridine-5?-TrIphosphate + (2R,3R,4S,5R,6R)-3,4,5-Trihydroxy-6-(Hydroxymethyl)Oxan-2-Yl Phosphate <-> Uridine-5'-Diphosphate-D-Galactose + Diphosphate | cytosol | 2.7.7.10, 2.7.7.64 | (GALT) or (GALT) or (GALT) | -
Galactokinase | ATP + D-Galactose -> H+ + ADP + (2R,3R,4S,5R,6R)-3,4,5-Trihydroxy-6-(Hydroxymethyl)Oxan-2-Yl Phosphate | cytosol | - | (GALK1) or (GALK2) or (GALK2) | -

Genes: LALBA, B4GALT1, B4GALT2, UGP2, GALE, GALK1, GALK2, GALT